alpha-Linolenic acid metabolism - Haloarcula sp. CBA1115
KEGG pathway hab00592
Organism: Haloarcula sp. CBA1115 (Prokaryotes > Archaea > Methanobacteriota > Haloarcula)
Derived from the reference map by orthology, which does not show that the pathway is active here.
Class: Metabolism > Lipid metabolism

[Reactions]
* 3-Oxo-OPC8-CoA => OPC6-CoA. OPC6-CoA + Acetyl-CoA <=> CoA + 3-Oxo-OPC8-CoA (R07891, EC 2.3.1.16). Catalysed by acetyl-CoA acyltransferase: SG26_08425, SG26_00585.
* 3-Oxo-OPC6-CoA => OPC4-CoA. OPC4-CoA + Acetyl-CoA <=> CoA + 3-Oxo-OPC6-CoA (R07895, EC 2.3.1.16). Catalysed by acetyl-CoA acyltransferase: SG26_08425, SG26_00585.
* 3-Oxo-OPC4-CoA => (+)-7-Isojasmonic acid CoA. (+)-7-Isojasmonic acid CoA + Acetyl-CoA <=> CoA + 3-Oxo-OPC4-CoA (R07899, EC 2.3.1.16). Catalysed by acetyl-CoA acyltransferase: SG26_08425, SG26_00585.
